Methionine and cysteine metabolism in Shigella flexneri 6603 63
Subsystem of AGORA2 Shigella flexneri 6603 63, a genome-scale metabolic model of Shigella flexneri 6603 63, version 2.01. It holds 20 reactions and 20 genes.

- 5 Methyltetrahydropteroyltri L glutamate + S-Adenosyl-L-homocysteine + H+ <-> S-Adenosyl-L-methionine + Tetrahydropteroyltri L glutamate in the cytosol. Methyltransferase (EC 2.1.1.-), encoded by BD04_RS20325.
- S-Adenosyl-L-homocysteine + H2O <-> Adenine + S-Ribosyl-L-homocysteine in the cytosol. S-adenosylhomocysteine nucleosidase reversible (EC 3.2.2.9), encoded by BD04_RS00805 and BD04_RS00805.
- S-Ribosyl-L-homocysteine -> 4,5-dihydroxy-2,3-pentanedione + L-homocysteine in the cytosol. S-ribosylhomocysteine cleavage enzyme (EC 4.4.1.21), encoded by BD04_RS15800.
- L-homocysteine + L-serine -> L-cystathionine + H2O in the cytosol. Cystathionine Beta-Synthase (EC 4.2.1.22), encoded by 766161.3.2921_5.peg or 766161.3.2930_7.peg.
- L-cystathionine + H2O -> L-homocysteine + Ammonium + Pyruvate in the cytosol. cystathionine b-lyase (EC 4.4.1.8), encoded by BD04_RS17410.
- 5-Methyltetrahydrofolate + L-homocysteine -> H+ + L-methionine + 5,6,7,8-Tetrahydrofolate in the cytosol. Methionine Synthase (EC 2.1.1.13), encoded by 766161.3.3950.peg.
- ATP + H2O + L-methionine -> S-Adenosyl-L-methionine + phosphate + Diphosphate in the cytosol. Methionine Adenosyltransferase (EC 2.5.1.6), encoded by BD04_RS16970.
- L-Methionine Sulfoxide + Reduced thioredoxin <-> H2O + L-methionine + Oxidized thioredoxin in the cytosol. L-methionine-S-oxide reductase, reversible (EC 1.8.4.13, 1.8.4.14), encoded by BD04_RS24075.
- O-Acetyl-L-serine + Reduced thioredoxin + thiosulfate(2-) <-> Acetate + L-cysteine + H+ + Sulfite + Oxidized thioredoxin in the cytosol. cysteine synthase (Thiosulfate) (EC 2.5.1.47), encoded by BD04_RS14355.
- L-cysteine + H2O -> Hydrogen sulfide + Ammonium + Pyruvate in the cytosol. Cysteine Desulfhydrase (EC 4.4.1.1), encoded by BD04_RS17410.
- O-Acetyl-L-serine + Hydrogen sulfide -> Acetate + L-cysteine + H+ in the cytosol. cysteine synthase (EC 2.5.1.47), encoded by 766161.3.2921_5.peg or 766161.3.2930_7.peg.
- O-Acetyl-L-homoserine + L-cysteine -> Acetate + L-cystathionine + H+ in the cytosol. O-Acetyl-L-homoserine succinate-lyase (adding cysteine) (EC 2.5.1.48), encoded by 766161.3.4001.peg.
- L-cysteine + O-Succinyl-L-homoserine <-> L-cystathionine + H+ + Succinate in the cytosol. O-succinylhomoserine lyase reversible (EC 4.2.99.9), encoded by BD04_RS19690.
- H2O + O-Succinyl-L-homoserine <-> 2-Oxobutanoate + H+ + Ammonium + Succinate in the cytosol. O-succinylhomoserine lyase (elimination), reversible (EC 4.2.99.9), encoded by BD04_RS19690.
- 5 Methyltetrahydropteroyltri L glutamate + L-homocysteine -> L-methionine + Tetrahydropteroyltri L glutamate in the cytosol. 5 methyltetrahydropteroyltriglutamate homocysteine S methyltransferase (EC 2.1.1.14), encoded by 766161.3.4135_18.peg.
- L-homoserine + Succinyl-CoA -> CoA + O-Succinyl-L-homoserine in the cytosol. homoserine O-succinyltransferase (EC 2.3.1.46), encoded by 766161.3.3960.peg.
- Phosphoadenosine phosphosulfate + Reduced thioredoxin -> 2 H+ + adenosine 3,5-bismonophosphate(4-) + Sulfite + Oxidized thioredoxin in the cytosol. RE3009C, encoded by BD04_RS16160 and unknown gene.
- Acetyl-CoA + L-serine -> O-Acetyl-L-serine + CoA in the cytosol. Serine acetyltransferase (EC 2.3.1.30), encoded by 766161.3.4397_1.peg.
- 2-keto-4-methylthiobutyrate + L-glutamate -> 2-Oxoglutarate + L-methionine in the cytosol. 2-keto-4-methylthiobutyrate transamination (EC 2.6.1.5, 2.6.1.57), encoded by BD04_RS03245.
- L-serine -> Ammonium + Pyruvate in the cytosol. L-Serine Ammonia-Lyase Ec:4.3.1.17, encoded by (BD04_RS17970 or BD04_RS08820 or BD04_RS16340) and (BD04_RS16340 or BD04_RS08820 or BD04_RS17970).

Genes: BD04_RS20325, BD04_RS00805, BD04_RS17410, 766161.3.2921_5.peg, 766161.3.2930_7.peg, BD04_RS14355, 766161.3.3960.peg, BD04_RS16970, 766161.3.4001.peg, 766161.3.3950.peg, BD04_RS24075, 766161.3.4135_18.peg, BD04_RS16160, BD04_RS15800, 766161.3.4397_1.peg, BD04_RS19690, BD04_RS03245, BD04_RS17970, BD04_RS08820, BD04_RS16340